# Biosynthesis of nucleotide sugars - Usitatibacter palustris
KEGG pathway upl01250
Organism: Usitatibacter palustris (Prokaryotes > Bacteria > Betaproteobacteria > Usitatibacter)
Derived from the reference map by orthology, which does not show that the pathway is active here.
Class: Pathway map

## UDP-MurNAc biosynthesis, Fru-6P => UDP-MurNAc (module M00995, complete in this genome)
1. D-Fructose 6-phosphate => D-Glucosamine 6-phosphate. L-Glutamine + D-Fructose 6-phosphate <=> L-Glutamate + D-Glucosamine 6-phosphate (R00768, EC 2.6.1.16). Catalysed by glutamine---fructose-6-phosphate transaminase (isomerizing): glmS_1 (DSM104440_03573), glmS_2 (DSM104440_03788).
2. D-Glucosamine 6-phosphate => alpha-D-Glucosamine 1-phosphate. alpha-D-Glucosamine 1-phosphate <=> D-Glucosamine 6-phosphate (R02060, EC 5.4.2.10). Catalysed by phosphoglucosamine mutase: glmM (DSM104440_02926).
3. alpha-D-Glucosamine 1-phosphate => N-Acetyl-alpha-D-glucosamine 1-phosphate. Acetyl-CoA + alpha-D-Glucosamine 1-phosphate <=> CoA + N-Acetyl-alpha-D-glucosamine 1-phosphate (R05332, EC 2.3.1.157). Catalysed by bifunctional UDP-N-acetylglucosamine pyrophosphorylase / glucosamine-1-phosphate N-acetyltransferase: glmU (DSM104440_03794).
4. N-Acetyl-alpha-D-glucosamine 1-phosphate => UDP-N-acetyl-alpha-D-glucosamine. UTP + N-Acetyl-alpha-D-glucosamine 1-phosphate <=> Diphosphate + UDP-N-acetyl-alpha-D-glucosamine (R00416, EC 2.7.7.23). Catalysed by bifunctional UDP-N-acetylglucosamine pyrophosphorylase / glucosamine-1-phosphate N-acetyltransferase: glmU.
5. UDP-N-acetyl-alpha-D-glucosamine => UDP-N-acetyl-3-(1-carboxyvinyl)-D-glucosamine. Phosphoenolpyruvate + UDP-N-acetyl-alpha-D-glucosamine <=> UDP-N-acetyl-3-(1-carboxyvinyl)-D-glucosamine + Orthophosphate (R00660, EC 2.5.1.7). Catalysed by UDP-N-acetylglucosamine 1-carboxyvinyltransferase: murA (DSM104440_03214).
6. UDP-N-acetyl-3-(1-carboxyvinyl)-D-glucosamine => UDP-N-acetylmuramate. UDP-N-acetylmuramate + NAD+ <=> UDP-N-acetyl-3-(1-carboxyvinyl)-D-glucosamine + NADH + H+ (R03191, EC 1.3.1.98). Catalysed by UDP-N-acetylmuramate dehydrogenase: murB (DSM104440_00646). Alternatively: UDP-N-acetylmuramate + NADP+ <=> UDP-N-acetyl-3-(1-carboxyvinyl)-D-glucosamine + NADPH + H+ (R03192, EC 1.3.1.98). Catalysed by UDP-N-acetylmuramate dehydrogenase: murB.

## ADP-LDmanHep biosynthesis, sedoheptulose-7P => ADP-LDmanHep (module M00064, complete in this genome)
1. Sedoheptulose 7-phosphate <=> D-glycero-beta-D-manno-Heptose 7-phosphate (R05645, EC 5.3.1.28). Catalysed by D-sedoheptulose 7-phosphate isomerase: gmhA (DSM104440_00620).
2. D-glycero-beta-D-manno-Heptose 7-phosphate => D-glycero-beta-D-manno-Heptose 1,7-bisphosphate. ATP + D-glycero-beta-D-manno-Heptose 7-phosphate <=> ADP + D-glycero-beta-D-manno-Heptose 1,7-bisphosphate (R05646, EC 2.7.1.167). Catalysed by D-glycero-beta-D-manno-heptose-7-phosphate kinase: rfaE (DSM104440_02355).
3. D-glycero-beta-D-manno-Heptose 1,7-bisphosphate => D-glycero-beta-D-manno-Heptose 1-phosphate. D-glycero-beta-D-manno-Heptose 1,7-bisphosphate + H2O <=> D-glycero-beta-D-manno-Heptose 1-phosphate + Orthophosphate (R05647, EC 3.1.3.82). Catalysed by D-glycero-D-manno-heptose 1,7-bisphosphate phosphatase: DSM104440_00461.
4. D-glycero-beta-D-manno-Heptose 1-phosphate => ADP-D-glycero-beta-D-manno-heptose. ATP + D-glycero-beta-D-manno-Heptose 1-phosphate <=> Diphosphate + ADP-D-glycero-beta-D-manno-heptose (R05644, EC 2.7.7.70). Catalysed by D-glycero-beta-D-manno-heptose 1-phosphate adenylyltransferase: DSM104440_00618.
5. ADP-D-glycero-beta-D-manno-heptose <=> ADP-L-glycero-beta-D-manno-heptose (R05176, EC 5.1.3.20). Catalysed by ADP-L-glycero-D-manno-heptose 6-epimerase: hldD (DSM104440_02354).

## CMP-KDO biosynthesis, ribulose-5P => CMP-KDO (module M00063, complete in this genome)
1. D-Ribulose 5-phosphate => D-Arabinose 5-phosphate. D-Arabinose 5-phosphate <=> D-Ribulose 5-phosphate (R01530, EC 5.3.1.13). Catalysed by arabinose-5-phosphate isomerase: kdsD (DSM104440_00066).
2. D-Arabinose 5-phosphate => 3-Deoxy-D-manno-octulosonate 8-phosphate. 3-Deoxy-D-manno-octulosonate 8-phosphate + Orthophosphate <=> Phosphoenolpyruvate + D-Arabinose 5-phosphate + H2O (R03254, EC 2.5.1.55). Catalysed by 2-dehydro-3-deoxyphosphooctonate aldolase (KDO 8-P synthase): kdsA (DSM104440_02862).
3. 3-Deoxy-D-manno-octulosonate 8-phosphate => 3-Deoxy-D-manno-octulosonate. 3-Deoxy-D-manno-octulosonate 8-phosphate + H2O <=> 3-Deoxy-D-manno-octulosonate + Orthophosphate (R03350, EC 3.1.3.45). Catalysed by 3-deoxy-D-manno-octulosonate 8-phosphate phosphatase (KDO 8-P phosphatase): kdsC (DSM104440_00067).
4. 3-Deoxy-D-manno-octulosonate => CMP-3-deoxy-D-manno-octulosonate. CTP + 3-Deoxy-D-manno-octulosonate <=> Diphosphate + CMP-3-deoxy-D-manno-octulosonate (R03351, EC 2.7.7.38). Catalysed by 3-deoxy-manno-octulosonate cytidylyltransferase (CMP-KDO synthetase): kdsB (DSM104440_02805).

## dTDP-L-Rha biosynthesis, Glc-1P => dTDP-L-Rha (module M00793, complete in this genome)
1. D-Glucose 1-phosphate => dTDP-glucose. dTTP + D-Glucose 1-phosphate <=> Diphosphate + dTDP-glucose (R02328, EC 2.7.7.24). Catalysed by glucose-1-phosphate thymidylyltransferase: rmlA (DSM104440_00060).
2. dTDP-glucose => dTDP-4-oxo-6-deoxy-D-glucose. dTDP-glucose <=> dTDP-4-oxo-6-deoxy-D-glucose + H2O (R06513, EC 4.2.1.46). Catalysed by dTDP-glucose 4,6-dehydratase: rfbB (DSM104440_00059).
3. dTDP-4-oxo-6-deoxy-D-glucose <=> dTDP-4-dehydro-beta-L-rhamnose (R06514, EC 5.1.3.13). Catalysed by dTDP-4-dehydrorhamnose 3,5-epimerase: rmlC (DSM104440_00061), rfbC (DSM104440_03348); dTDP-4-dehydrorhamnose 3,5-epimerase/reductase: rmlD_2 (DSM104440_02503).
4. dTDP-4-dehydro-beta-L-rhamnose => dTDP-L-rhamnose. dTDP-L-rhamnose + NADP+ <=> dTDP-4-dehydro-beta-L-rhamnose + NADPH + H+ (R02777, EC 1.1.1.133). Catalysed by dTDP-4-dehydrorhamnose reductase: rmlD_1 (DSM104440_00062), rmlD_2.

## UDP-MurNAc biosynthesis, anhMurNAc => UDP-MurNAc (module M00996, complete in this genome)
1. 1,6-Anhydro-N-acetyl-beta-muramate => N-Acetylmuramic acid 6-phosphate. ATP + 1,6-Anhydro-N-acetyl-beta-muramate + H2O <=> ADP + N-Acetylmuramic acid 6-phosphate (R12755, EC 2.7.1.170). Catalysed by anhydro-N-acetylmuramic acid kinase: anmK (DSM104440_00492).
2. N-Acetylmuramic acid 6-phosphate => N-Acetylmuramate. N-Acetylmuramic acid 6-phosphate + H2O <=> N-Acetylmuramate + Orthophosphate (R11785, EC 3.1.3.105). Catalysed by N-acetyl-D-muramate 6-phosphate phosphatase: mupP (DSM104440_02376).
3. N-Acetylmuramate => N-Acetylmuramic acid alpha-1-phosphate. N-Acetylmuramate + ATP <=> N-Acetylmuramic acid alpha-1-phosphate + ADP (R11024, EC 2.7.1.221). Catalysed by N-acetylmuramate 1-kinase: amgK (DSM104440_00469).
4. N-Acetylmuramic acid alpha-1-phosphate => UDP-N-acetylmuramate. N-Acetylmuramic acid alpha-1-phosphate + UTP <=> UDP-N-acetylmuramate + Diphosphate (R11025, EC 2.7.7.99). Catalysed by N-acetyl-alpha-D-muramate 1-phosphate uridylyltransferase: murU (DSM104440_00470).

## UDP-Glc biosynthesis, Glc => UDP-Glc (module M00549, complete in this genome)
1. alpha-D-Glucose => alpha-D-Glucose 6-phosphate. ATP + alpha-D-Glucose <=> ADP + alpha-D-Glucose 6-phosphate (R01786, EC 2.7.1.2). Catalysed by glucokinase: glk (DSM104440_00852).
2. alpha-D-Glucose 6-phosphate => D-Glucose 1-phosphate. D-Glucose 1-phosphate <=> alpha-D-Glucose 6-phosphate (R00959, EC 5.4.2.2). Catalysed by phosphomannomutase / phosphoglucomutase: algC (DSM104440_02596).
3. D-Glucose 1-phosphate => UDP-glucose. UTP + D-Glucose 1-phosphate <=> Diphosphate + UDP-glucose (R00289, EC 2.7.7.9). Catalysed by UTP--glucose-1-phosphate uridylyltransferase: gtaB (DSM104440_00930).

## GDP-Man biosynthesis, Fru-6P => GDP-Man (module M01000, complete in this genome)
1. D-Fructose 6-phosphate <=> D-Mannose 6-phosphate. D-Mannose 6-phosphate <=> D-Fructose 6-phosphate (R00772, EC 5.3.1.8). Catalysed by mannose-1-phosphate guanylyltransferase / mannose-6-phosphate isomerase: algA_1 (DSM104440_02509), algA_2 (DSM104440_03317).
2. D-Mannose 6-phosphate <=> D-Mannose 1-phosphate (R01818, EC 5.4.2.8). Catalysed by phosphomannomutase / phosphoglucomutase: algC.
3. D-Mannose 1-phosphate => GDP-mannose. GTP + D-Mannose 1-phosphate <=> Diphosphate + GDP-mannose (R00885, EC 2.7.7.13). Catalysed by mannose-1-phosphate guanylyltransferase / mannose-6-phosphate isomerase: algA_1, algA_2.

## GDP-L-Fuc biosynthesis, GDP-Man => GDP-L-Fuc (module M01016, complete in this genome)
1. GDP-mannose => GDP-4-dehydro-6-deoxy-D-mannose. GDP-mannose <=> GDP-4-dehydro-6-deoxy-D-mannose + H2O (R00888, EC 4.2.1.47). Catalysed by GDPmannose 4,6-dehydratase: gmd_1 (DSM104440_03320), gmd_2 (DSM104440_03321).
2. GDP-4-dehydro-6-deoxy-D-mannose => GDP-L-fucose. GDP-L-fucose + NADP+ <=> GDP-4-dehydro-6-deoxy-D-mannose + NADPH + H+ (R05692, EC 1.1.1.271). Catalysed by GDP-L-fucose synthase: fcl_2 (DSM104440_03319).

## UDP-GlcA/GalA biosynthesis, UDP-Glc => UDP-GlcA => UDP-GalA (module M00999, complete in this genome)
1. UDP-glucose => UDP-glucuronate. UDP-glucose + H2O + 2 NAD+ <=> UDP-glucuronate + 2 NADH + 2 H+ (R00286, EC 1.1.1.22). Catalysed by UDPglucose 6-dehydrogenase: rkpK (DSM104440_02356).
2. UDP-glucuronate <=> UDP-D-galacturonate (R01385, EC 5.1.3.6). Catalysed by UDP-glucuronate 4-epimerase: wbgU (DSM104440_02492).

## CDP-Tyv biosynthesis, Glc-1P => CDP-Par => CDP-Tyv (module M01029, partly present)
1. D-Glucose 1-phosphate => CDP-glucose. CTP + D-Glucose 1-phosphate <=> Diphosphate + CDP-glucose (R00956, EC 2.7.7.33). Catalysed by glucose-1-phosphate cytidylyltransferase: rfbF (DSM104440_03341).
2. CDP-glucose => CDP-4-dehydro-6-deoxy-D-glucose. CDP-glucose <=> CDP-4-dehydro-6-deoxy-D-glucose + H2O (R02426, EC 4.2.1.45). Catalysed by CDP-glucose 4,6-dehydratase: rfbG (DSM104440_03342).
3. CDP-4-dehydro-6-deoxy-D-glucose => CDP-4-dehydro-3,6-dideoxy-D-glucose. CDP-4-dehydro-3,6-dideoxy-D-glucose + NAD+ + H2O <=> CDP-4-dehydro-6-deoxy-D-glucose + NADH + H+ (R03391, EC 1.17.1.1). Catalysed by CDP-4-dehydro-6-deoxyglucose reductase, E3: nqrF (DSM104440_01047), ascD (DSM104440_03736); CDP-4-dehydro-6-deoxyglucose reductase, E1: spnQ (DSM104440_02499). Alternatively: CDP-4-dehydro-3,6-dideoxy-D-glucose + NADP+ + H2O <=> CDP-4-dehydro-6-deoxy-D-glucose + NADPH + H+ (R03392, EC 1.17.1.1). Catalysed by CDP-4-dehydro-6-deoxyglucose reductase, E3: nqrF, ascD; CDP-4-dehydro-6-deoxyglucose reductase, E1: spnQ.
4. CDP-4-dehydro-3,6-dideoxy-D-glucose => CDP-3,6-dideoxy-D-glucose. Reaction R04265. No gene is listed for this step.
5. CDP-3,6-dideoxy-D-glucose => CDP-3,6-dideoxy-D-mannose. Reaction R04266. No gene is listed for this step.

## GDP-DDmanHep biosynthesis, sedoheptulose-7P => GDP-DDmanHep (module M01028, partly present)
1. Sedoheptulose 7-phosphate <=> D-glycero-alpha-D-manno-Heptose 7-phosphate (R09769, EC 5.3.1.28). Catalysed by D-sedoheptulose 7-phosphate isomerase: gmhA.
2. D-glycero-alpha-D-manno-Heptose 7-phosphate => D-glycero-alpha-D-manno-Heptose 1,7-bisphosphate. Reaction R09770. No gene is listed for this step.
3. D-glycero-alpha-D-manno-Heptose 1,7-bisphosphate => D-glycero-alpha-D-manno-Heptose 1-phosphate. D-glycero-alpha-D-manno-Heptose 1,7-bisphosphate + H2O <=> D-glycero-alpha-D-manno-Heptose 1-phosphate + Orthophosphate (R09771, EC 3.1.3.83). Catalysed by D-glycero-D-manno-heptose 1,7-bisphosphate phosphatase: DSM104440_00461.
4. D-glycero-alpha-D-manno-Heptose 1-phosphate => GDP-D-glycero-alpha-D-manno-heptose. Reaction R09772. No gene is listed for this step.

## Further reactions
* UDP-glucose <=> UDP-alpha-D-galactose (R00291, EC 5.1.3.2). Catalysed by UDP-glucose 4-epimerase: galE (DSM104440_02506).
* alpha-D-Glucose 6-phosphate <=> D-Fructose 6-phosphate (R13199, EC 5.3.1.9). Catalysed by glucose-6-phosphate isomerase: pgi (DSM104440_02887).
* N-Acetyl-D-glucosamine => N-Acetyl-alpha-D-glucosamine 1-phosphate. N-Acetyl-D-glucosamine + ATP <=> N-Acetyl-alpha-D-glucosamine 1-phosphate + ADP (R08968, EC 2.7.1.162, 2.7.1.-). Catalysed by N-acetylmuramate 1-kinase: amgK.
* D-Fructose => D-Fructose 6-phosphate. ATP + D-Fructose <=> ADP + D-Fructose 6-phosphate (R00760, EC 2.7.1.4). Catalysed by fructokinase: mak (DSM104440_02636).

## Modules complete in this genome
* CMP-KDO biosynthesis, ribulose-5P => CMP-KDO (M00063)
* ADP-LDmanHep biosynthesis, sedoheptulose-7P => ADP-LDmanHep (M00064)
* UDP-Glc biosynthesis, Glc => UDP-Glc (M00549)
* dTDP-L-Rha biosynthesis, Glc-1P => dTDP-L-Rha (M00793)
* UDP-GlcNAc biosynthesis, prokaryotes, Fru-6P => UDP-GlcNAc (M00909)
* UDP-MurNAc biosynthesis, Fru-6P => UDP-MurNAc (M00995)
* GDP-L-Fuc biosynthesis, GDP-Man => GDP-L-Fuc (M01016)
* UDP-GlcA/GalA biosynthesis, UDP-Glc => UDP-GlcA => UDP-GalA (M00999)
* UDP-MurNAc biosynthesis, anhMurNAc => UDP-MurNAc (M00996)
* GDP-Man biosynthesis, Fru-6P => GDP-Man (M01000)
